# Cardiolipin Biosynthesis CL(i-13:0/a-21:0/i-20:0/i-17:0) (SMP0056497, PW057415)

Organism: Homo sapiens
Category: Disease

## Summary
Cardiolipin (CL) is an important component of the inner mitochondrial membrane where it constitutes about 20% of the total lipid composition. It is essential for the optimal function of numerous enzymes that are involved in mitochondrial energy metabolism. (Wikipedia) Cardiolipin biosynthesis occurs mainly in the mitochondria, but there also exists an alternative synthesis route for CDP-diacylglycerol that takes place in the endoplasmic reticulum. This second route may supplement this pathway. All membrane-localized enzymes are coloured dark green in the image. First, dihydroxyacetone phosphate (or glycerone phosphate) from glycolysis is used by the cytosolic enzyme glycerol-3-phosphate dehydrogenase [NAD(+)] to synthesize sn-glycerol 3-phosphate. Second, the mitochondrial outer membrane enzyme glycerol-3-phosphate acyltransferase esterifies an acyl-group to the sn-1 position of sn-glycerol 3-phosphate to form 1-acyl-sn-glycerol 3-phosphate (lysophosphatidic acid or LPA). Third, the enzyme 1-acyl-sn-glycerol-3-phosphate acyltransferase converts LPA into phosphatidic acid (PA or 1,2-diacyl-sn-glycerol 3-phosphate) by esterifying an acyl-group to the sn-2 position of the glycerol backbone. PA is then transferred to the inner mitochondrial membrane to continue cardiolipin synthesis. Fourth, magnesium-dependent phosphatidate cytidylyltransferase catalyzes the conversion of PA into CDP-diacylglycerol. Fifth, CDP-diacylglycerol--glycerol-3-phosphate 3-phosphatidyltransferase synthesizes phosphatidylglycerophosphate (PGP). Sixth, phosphatidylglycerophosphatase and protein-tyrosine phosphatase dephosphorylates PGP to form phosphatidylglycerol (PG). Last, cardiolipin synthase catalyzes the synthesis of cardiolipin by transferring a phosphatidyl group from a second CDP-diacylglycerol to PG. It requires a divalent metal cation cofactor. Newly synthesized cardiolipins undergo remodeling, a process carried out by the enzyme tafazzin. A mutated tafazzin gene disrupts this post-synthetic remodeling and causes Barth syndrome (BTHS), an X-linked human disease (PMID: 16973164). BTHS patients seem to lack acyl specificity and consequently, many potential cardiolipin species can exist (PMID: 16226238).

## Proteins
Phosphatidate cytidylyltransferase 2 (CDS2, O95674); Cardiolipin synthase (CRLS1, Q9UJA2); CDP-diacylglycerol--glycerol-3-phosphate 3-phosphatidyltransferase, mitochondrial (PGS1, Q32NB8); Glycerol-3-phosphate acyltransferase 1, mitochondrial (GPAM, Q9HCL2); Glycerol-3-phosphate dehydrogenase [NAD(+)], cytoplasmic (GPD1, P21695); Phosphatidylglycerophosphatase and protein-tyrosine phosphatase 1 (PTPMT1, Q8WUK0); 1-acyl-sn-glycerol-3-phosphate acyltransferase epsilon (AGPAT5, Q9NUQ2)

## Metabolites
Anteisoheneicosanoyl-CoA; CDP-DG(i-13:0/a-21:0); CDP-DG(i-20:0/i-17:0); CL(i-13:0/a-21:0/i-20:0/i-17:0); Coenzyme A; Cytidine monophosphate; Cytidine triphosphate; Dihydroxyacetone phosphate; Glycerol 3-phosphate; Hydrogen Ion; Isotridecanoyl-CoA; LPA(i-13:0/0:0); NAD; NADH; PA(i-13:0/a-21:0); PG(i-13:0/a-21:0); PGP(i-13:0/a-21:0); Phosphate; Pyrophosphate; Water

## Reactions
1. NADH + Dihydroxyacetone phosphate + Hydrogen Ion => NAD + Glycerol 3-phosphate; enzyme: Glycerol-3-phosphate dehydrogenase [NAD(+)], cytoplasmic (GPD1)
2. Isotridecanoyl-CoA + Glycerol 3-phosphate => Coenzyme A + LPA(i-13:0/0:0); enzyme: Glycerol-3-phosphate acyltransferase 1, mitochondrial (GPAM)
3. LPA(i-13:0/0:0) + Anteisoheneicosanoyl-CoA => Coenzyme A + PA(i-13:0/a-21:0); enzyme: 1-acyl-sn-glycerol-3-phosphate acyltransferase epsilon (AGPAT5)
4. Cytidine triphosphate + PA(i-13:0/a-21:0) => Pyrophosphate + CDP-DG(i-13:0/a-21:0); enzyme: Phosphatidate cytidylyltransferase 2 (CDS2); EC 2.7.7.41
5. CDP-DG(i-13:0/a-21:0) + Glycerol 3-phosphate => Cytidine monophosphate + PGP(i-13:0/a-21:0); enzyme: CDP-diacylglycerol--glycerol-3-phosphate 3-phosphatidyltransferase, mitochondrial (PGS1); EC 2.7.8.5
6. PGP(i-13:0/a-21:0) + Water => PG(i-13:0/a-21:0) + Phosphate; enzyme: Phosphatidylglycerophosphatase and protein-tyrosine phosphatase 1 (PTPMT1)
7. CDP-DG(i-20:0/i-17:0) + PG(i-13:0/a-21:0) => Cytidine monophosphate + CL(i-13:0/a-21:0/i-20:0/i-17:0); enzyme: Cardiolipin synthase (CRLS1)

## Linked pathways
Glycolysis via Dihydroxyacetone phosphate

## References
PMID 16678169, PMID 21173190, PMID 22409430, PMID 18238778, PMID 16460752, PMID 24549054, PMID 7772607, PMID 14702039, PMID 17974005